A KEGG organism pathway
Organism: Pseudomonas mucidolens (Prokaryotes > Bacteria > other Gammaproteobacteria > Pseudomonas) (part 8 of 10)
The steps and any description are KEGG's general ones. This genome's genes are matched to them by orthology.

[Further reactions]
  D-Ribulose 5-phosphate <=> D-Ribulose. ATP + D-Ribulose <=> ADP + D-Ribulose 5-phosphate (R01526, EC 2.7.1.16). Catalysed by ribulokinase: xylB_3 (NCTC8068_03284).
  GTP <=> GMP. GTP + H2O <=> GMP + Diphosphate (R00426, EC 3.6.1.9). Catalysed by nucleoside triphosphate diphosphatase: mazG.
  GTP <=> Guanosine 3'-diphosphate 5'-triphosphate. ATP + GTP <=> AMP + Guanosine 3'-diphosphate 5'-triphosphate (R00429, EC 2.7.6.5). Catalysed by GTP pyrophosphokinase: relA (NCTC8068_03864); GTP diphosphokinase / guanosine-3',5'-bis(diphosphate) 3'-diphosphatase: spoT (NCTC8068_05271).
  Guanosine 3'-diphosphate 5'-triphosphate <=> Guanosine 3',5'-bis(diphosphate). Guanosine 3'-diphosphate 5'-triphosphate + H2O <=> Guanosine 3',5'-bis(diphosphate) + Orthophosphate (R03409, EC 3.6.1.11, 3.6.1.40). Catalysed by exopolyphosphatase / guanosine-5'-triphosphate,3'-diphosphate pyrophosphatase: ppx (NCTC8068_05194).
  Guanosine 3',5'-bis(diphosphate) <=> GDP. Guanosine 3',5'-bis(diphosphate) + H2O <=> GDP + Diphosphate (R00336, EC 3.1.7.2). Catalysed by GTP diphosphokinase / guanosine-3',5'-bis(diphosphate) 3'-diphosphatase: spoT.
  GDP <=> GTP. GTP + Pyruvate <=> GDP + Phosphoenolpyruvate (R00430, EC 2.7.1.40). Catalysed by pyruvate kinase: pyk, pykA.
  GTP <=> 3',5'-Cyclic GMP. GTP <=> 3',5'-Cyclic GMP + Diphosphate (R00434, EC 4.6.1.1). Catalysed by adenylate cyclase, class 1: cyaA (NCTC8068_05218).
  Guanine <=> GMP. GMP + Diphosphate <=> Guanine + 5-Phospho-alpha-D-ribose 1-diphosphate (R01229, EC 2.4.2.22, 2.4.2.8). Catalysed by hypoxanthine phosphoribosyltransferase: hpt (NCTC8068_04404); xanthine phosphoribosyltransferase: xpt (NCTC8068_05240).
  Xanthine <=> Xanthosine 5'-phosphate. Xanthosine 5'-phosphate + Diphosphate <=> Xanthine + 5-Phospho-alpha-D-ribose 1-diphosphate (R02142, EC 2.4.2.22, 2.4.2.8). Catalysed by hypoxanthine phosphoribosyltransferase: hpt; xanthine phosphoribosyltransferase: xpt.
  Xanthosine 5'-phosphate <=> Xanthosine. Xanthosine 5'-phosphate + H2O <=> Xanthosine + Orthophosphate (R02719, EC 3.1.3.5). Catalysed by 5'-nucleotidase: NCTC8068_01820; 5'/3'-nucleotidase: surE.
  Xanthosine <=> Xanthine. Xanthosine + Orthophosphate <=> Xanthine + alpha-D-Ribose 1-phosphate (R02297, EC 2.4.2.1). Catalysed by purine/pyrimidine-nucleoside phosphorylase: NCTC8068_01870.
  dGTP <=> dGMP. dGTP + H2O <=> dGMP + Diphosphate (R01855, EC 3.6.1.-). Catalysed by XTP/dITP diphosphohydrolase: rdgB (NCTC8068_05067).
  dGTP <=> Deoxyguanosine. dGTP + H2O <=> Deoxyguanosine + Triphosphate (R01856, EC 3.1.5.1). Catalysed by dGTPase: dgt (NCTC8068_01851).
  Deoxyguanosine <=> dGMP. dGMP + H2O <=> Deoxyguanosine + Orthophosphate (R01968, EC 3.1.3.5). Catalysed by 5'-nucleotidase: NCTC8068_01820; 5'/3'-nucleotidase: surE.
  GTP <=> dGTP. GTP + Formate <=> dGTP + CO2 + H2O (R11633, EC 1.1.98.6). Catalysed by ribonucleoside-triphosphate reductase (formate): nrdD (NCTC8068_02534).
  Dihydrofolate <=> Folate. Dihydrofolate + NAD+ <=> Folate + NADH + H+ (R02235, EC 1.5.1.3). Catalysed by dihydrofolate reductase: folA.
  Folate <=> Tetrahydrofolate. Tetrahydrofolate + 2 NAD+ <=> Folate + 2 NADH + 2 H+ (R00937, EC 1.5.1.3). Catalysed by dihydrofolate reductase: folA.
  Tetrahydrofolate <=> 10-Formyltetrahydrofolate. 10-Formyltetrahydrofolate + H2O <=> Formate + Tetrahydrofolate (R00944, EC 3.5.1.10). Catalysed by formyltetrahydrofolate deformylase: purU (NCTC8068_04110), purU2 (NCTC8068_04942).
  Folinic acid <=> 5,10-Methenyltetrahydrofolate. ATP + Folinic acid + H+ <=> ADP + Orthophosphate + 5,10-Methenyltetrahydrofolate (R02301, EC 6.3.3.2). Catalysed by 5-formyltetrahydrofolate cyclo-ligase: NCTC8068_05174.
  Tetrahydrofolate <=> 10-Formyltetrahydrofolate. L-Methionyl-tRNA + 10-Formyltetrahydrofolate <=> Tetrahydrofolate + N-Formylmethionyl-tRNA (R03940, EC 2.1.2.9). Catalysed by methionyl-tRNA formyltransferase: fmt (NCTC8068_00018).
  Tetrahydrofolate <=> 5,10-Methenyltetrahydrofolate. 5'-Phosphoribosylglycinamide + 5,10-Methenyltetrahydrofolate + H2O <=> 5'-Phosphoribosyl-N-formylglycinamide + Tetrahydrofolate (R04326, EC 2.1.2.2). Catalysed by phosphoribosylglycinamide formyltransferase 1: purN.
  Folate <=> Tetrahydrofolate. Tetrahydrofolate + 2 NADP+ <=> Folate + 2 NADPH + 2 H+ (R00940, EC 1.5.1.3). Catalysed by dihydrofolate reductase: folA.
  Dihydrofolate <=> Folate. Dihydrofolate + NADP+ <=> Folate + NADPH + H+ (R02236, EC 1.5.1.3). Catalysed by dihydrofolate reductase: folA.
  Thiosulfate <=> Sulfite. Thiosulfate + Cyanide ion <=> Sulfite + Thiocyanate (R01931, EC 2.8.1.1). Catalysed by thiosulfate/3-mercaptopyruvate sulfurtransferase: rhdA, sseA; thiosulfate sulfurtransferase: glpE (NCTC8068_04854).
  P1,P4-Bis(5'-adenosyl)tetraphosphate <=> ADP. P1,P4-Bis(5'-adenosyl)tetraphosphate + H2O <=> 2 ADP (R00125, EC 3.6.1.41). Catalysed by bis(5'-nucleosyl)-tetraphosphatase (symmetrical): apaH (NCTC8068_04853).
  AMP <=> Adenine. AMP + H2O <=> Adenine + D-Ribose 5-phosphate (R00182, EC 3.2.2.4). Catalysed by AMP nucleosidase: amn (NCTC8068_04616); pyrimidine/purine-5'-nucleotide nucleosidase: ygdH_1 (NCTC8068_03522).
  Adenosine <=> Adenine. Adenosine + Orthophosphate <=> Adenine + alpha-D-Ribose 1-phosphate (R01561, EC 2.4.2.1). Catalysed by purine-nucleoside/S-methyl-5'-thioadenosine phosphorylase / adenosine deaminase: yfiH; purine/pyrimidine-nucleoside phosphorylase: NCTC8068_01870.
  AMP <=> Adenine. AMP + Diphosphate <=> Adenine + 5-Phospho-alpha-D-ribose 1-diphosphate (R00190, EC 2.4.2.7). Catalysed by adenine phosphoribosyltransferase: apt (NCTC8068_01635).
  ATP <=> AMP. ATP + H2O <=> AMP + Diphosphate (R00087, EC 3.6.1.9). Catalysed by nucleoside triphosphate diphosphatase: mazG.
  ATP <=> 3',5'-Cyclic AMP. ATP <=> 3',5'-Cyclic AMP + Diphosphate (R00089, EC 4.6.1.1). Catalysed by adenylate cyclase, class 1: cyaA.
  3',5'-Cyclic AMP <=> AMP. 3',5'-Cyclic AMP + H2O <=> AMP (R00191, EC 3.1.4.53). Catalysed by 3',5'-cyclic-AMP phosphodiesterase: icc (NCTC8068_00497).
  dATP <=> dADP. dATP + Pyruvate <=> dADP + Phosphoenolpyruvate (R01138, EC 2.7.1.40). Catalysed by pyruvate kinase: pyk, pykA.
  dADP <=> dAMP. ATP + dAMP <=> ADP + dADP (R01547, EC 2.7.4.3). Catalysed by adenylate kinase: adk.
  dAMP <=> Deoxyadenosine. dAMP + H2O <=> Deoxyadenosine + Orthophosphate (R02088, EC 3.1.3.5). Catalysed by 5'-nucleotidase: NCTC8068_01820; 5'/3'-nucleotidase: surE.
  ATP <=> dATP. ATP + Formate <=> dATP + CO2 + H2O (R11634, EC 1.1.98.6). Catalysed by ribonucleoside-triphosphate reductase (formate): nrdD.
  Methanesulfonic acid <=> Sulfite. Methanesulfonic acid + Reduced FMN + Oxygen <=> FMN + Sulfite + H2O + Formaldehyde (R10206, EC 1.14.14.34, 1.14.14.5). Catalysed by FMN reductase: ssuE (NCTC8068_05151); alkanesulfonate monooxygenase: ssuD (NCTC8068_02053), ssuD7 (NCTC8068_05149).
  L-Methionine <=> Methanethiol. L-Methionine + H2O <=> Methanethiol + Ammonia + 2-Oxobutanoate (R00654, EC 4.4.1.11). Catalysed by methionine-gamma-lyase: mdeA (NCTC8068_03300).
  L-Methionine <=> L-Methionine S-oxide. L-Methionine + Thioredoxin disulfide + H2O <=> L-Methionine S-oxide + Thioredoxin (R02025, EC 1.8.4.14). Catalysed by L-methionine (R)-S-oxide reductase: yebR (NCTC8068_01847).
  Cob(I)yrinate a,c diamide <=> Adenosyl cobyrinate a,c diamide. Cob(I)yrinate a,c diamide + ATP <=> Adenosyl cobyrinate a,c diamide + Triphosphate (R05220, EC 2.5.1.17). Catalysed by cob(I)alamin adenosyltransferase: yvqK; cob(I)alamin adenosyltransferase: cobO.
  1-(5'-Phosphoribosyl)-5-amino-4-imidazolecarboxamide <=> 5-Amino-4-imidazolecarboxyamide. 1-(5'-Phosphoribosyl)-5-amino-4-imidazolecarboxamide + Diphosphate <=> 5-Amino-4-imidazolecarboxyamide + 5-Phospho-alpha-D-ribose 1-diphosphate (R04378, EC 2.4.2.7). Catalysed by adenine phosphoribosyltransferase: apt.
  Hypoxanthine <=> Adenine. Adenine + H2O <=> Hypoxanthine + Ammonia (R01244, EC 3.5.4.2). Catalysed by adenine deaminase: NCTC8068_00651.
  IMP <=> Hypoxanthine. IMP + Diphosphate <=> Hypoxanthine + 5-Phospho-alpha-D-ribose 1-diphosphate (R01132, EC 2.4.2.8). Catalysed by hypoxanthine phosphoribosyltransferase: hpt.
  Dimethylallyl diphosphate <=> tRNA containing 6-isopentenyladenosine. Dimethylallyl diphosphate + tRNA adenine <=> Diphosphate + tRNA containing 6-isopentenyladenosine (R01122, EC 2.5.1.75). Catalysed by tRNA dimethylallyltransferase: miaA (NCTC8068_00519).
  3-Methyl-2-oxobutanoic acid <=> L-Valine. L-Valine + Pyruvate <=> 3-Methyl-2-oxobutanoic acid + L-Alanine (R01215, EC 2.6.1.66). Catalysed by alanine-synthesizing transaminase: NCTC8068_01841.
  3-Methyl-2-oxobutanoic acid <=> L-Valine. L-Valine + H2O + NAD+ <=> 3-Methyl-2-oxobutanoic acid + Ammonia + NADH + H+ (R01434, EC 1.4.1.9). Catalysed by leucine dehydrogenase: ldh (NCTC8068_00974).
  3-Methyl-2-oxobutanoic acid <=> [Dihydrolipoyllysine-residue (2-methylpropanoyl)transferase] S-(2-methylpropanoyl)dihydrolipoyllysine. 3-Methyl-2-oxobutanoic acid + Enzyme N6-(lipoyl)lysine <=> [Dihydrolipoyllysine-residue (2-methylpropanoyl)transferase] S-(2-methylpropanoyl)dihydrolipoyllysine + CO2 (R01701, EC 1.2.4.4). Catalysed by 2-oxoisovalerate dehydrogenase E1 component subunit alpha: bkdA1; 2-oxoisovalerate dehydrogenase E1 component subunit beta: bkdA2.
  2-Oxobutanoate <=> 2-(alpha-Hydroxypropyl)thiamine diphosphate. 2-Oxobutanoate + Thiamin diphosphate <=> 2-(alpha-Hydroxypropyl)thiamine diphosphate + CO2 (R10996, EC 1.2.4.4). Catalysed by 2-oxoisovalerate dehydrogenase E1 component subunit alpha: bkdA1; 2-oxoisovalerate dehydrogenase E1 component subunit beta: bkdA2.
  2-(alpha-Hydroxypropyl)thiamine diphosphate <=> Enzyme N6-(S-propyldihydrolipoyl)lysine. 2-(alpha-Hydroxypropyl)thiamine diphosphate + Enzyme N6-(lipoyl)lysine <=> Enzyme N6-(S-propyldihydrolipoyl)lysine + Thiamin diphosphate (R10997, EC 1.2.4.4). Catalysed by 2-oxoisovalerate dehydrogenase E1 component subunit alpha: bkdA1; 2-oxoisovalerate dehydrogenase E1 component subunit beta: bkdA2.
  (S)-3-Methyl-2-oxopentanoic acid <=> L-Isoleucine. L-Isoleucine + NAD+ + H2O <=> (S)-3-Methyl-2-oxopentanoic acid + Ammonia + NADH + H+ (R02196, EC 1.4.1.9). Catalysed by leucine dehydrogenase: ldh.
  (S)-3-Methyl-2-oxopentanoic acid <=> [Dihydrolipoyllysine-residue (2-methylpropanoyl)transferase] S-(2-methylbutanoyl)dihydrolipoyllysine. (S)-3-Methyl-2-oxopentanoic acid + Enzyme N6-(lipoyl)lysine <=> [Dihydrolipoyllysine-residue (2-methylpropanoyl)transferase] S-(2-methylbutanoyl)dihydrolipoyllysine + CO2 (R04225, EC 1.2.4.4). Catalysed by 2-oxoisovalerate dehydrogenase E1 component subunit alpha: bkdA1; 2-oxoisovalerate dehydrogenase E1 component subunit beta: bkdA2.
  (S)-2-Methylbutanoyl-CoA <=> [Dihydrolipoyllysine-residue (2-methylpropanoyl)transferase] S-(2-methylbutanoyl)dihydrolipoyllysine. (S)-2-Methylbutanoyl-CoA + Enzyme N6-(dihydrolipoyl)lysine <=> CoA + [Dihydrolipoyllysine-residue (2-methylpropanoyl)transferase] S-(2-methylbutanoyl)dihydrolipoyllysine (R03174, EC 2.3.1.168). Catalysed by 2-oxoisovalerate dehydrogenase E2 component (dihydrolipoyl transacylase): bkdB.
  alpha-D-Glucose <=> D-Fructose (R00878, EC 5.3.1.5). Catalysed by xylose isomerase: xylA (NCTC8068_02218).
  D-Fructose <=> D-Fructose 6-phosphate. ATP + D-Fructose <=> ADP + D-Fructose 6-phosphate (R00760, EC 2.7.1.4). Catalysed by fructokinase: iolC_2 (NCTC8068_02606).
  D-Fructose 1-phosphate <=> Glycerone phosphate. D-Fructose 1-phosphate <=> Glycerone phosphate + D-Glyceraldehyde (R02568, EC 4.1.2.13). Catalysed by fructose-bisphosphate aldolase, class II: fda.
  D-Fructose 1-phosphate <=> D-Fructose 1,6-bisphosphate. ATP + D-Fructose 1-phosphate <=> ADP + D-Fructose 1,6-bisphosphate (R13203, EC 2.7.1.56). Catalysed by 1-phosphofructokinase: fruK (NCTC8068_04493).
  D-Fructose <=> D-Fructose 1-phosphate. Protein N(pi)-phospho-L-histidine + D-Fructose <=> Protein histidine + D-Fructose 1-phosphate (R03232, EC 2.7.1.202). Catalysed by fructose PTS system EIIBC or EIIC component: fruA (NCTC8068_04492).
  alpha-D-Glucose <=> beta-D-Glucose (R01602, EC 5.1.3.3). Catalysed by aldose 1-epimerase: mro.
  beta-D-Glucose <=> beta-D-Glucose 6-phosphate. ATP + beta-D-Glucose <=> ADP + beta-D-Glucose 6-phosphate (R01600, EC 2.7.1.2). Catalysed by glucokinase: glk.
  CTP <=> CMP. CTP + H2O <=> CMP + Diphosphate (R00515, EC 3.6.1.9, 3.6.1.-). Catalysed by nucleoside triphosphate diphosphatase: mazG; nucleoside triphosphate pyrophosphatase: maf_2 (NCTC8068_04439).
  CMP <=> Cytosine. CMP + H2O <=> Cytosine + D-Ribose 5-phosphate (R00510, EC 3.2.2.10). Catalysed by pyrimidine/purine-5'-nucleotide nucleosidase: ygdH_1.
  CMP <=> Cytidine. CMP + H2O <=> Cytidine + Orthophosphate (R00511, EC 3.1.3.5). Catalysed by 5'-nucleotidase: NCTC8068_01820; 5'/3'-nucleotidase: surE.
  Uracil <=> Cytosine. Cytosine + H2O <=> Uracil + Ammonia (R00974, EC 3.5.4.1). Catalysed by cytosine/creatinine deaminase: codA (NCTC8068_03261).
  Cytidine <=> Cytosine. Cytidine + Orthophosphate <=> Cytosine + alpha-D-Ribose 1-phosphate (R02296, EC 2.4.2.2). Catalysed by purine/pyrimidine-nucleoside phosphorylase: NCTC8068_01870.
  CDP <=> CMP. ATP + CMP <=> ADP + CDP (R00512, EC 2.7.4.25). Catalysed by CMP/dCMP kinase: cmk (NCTC8068_01766).
  dCTP <=> dCMP. dCTP + H2O <=> dCMP + Diphosphate (R01668, EC 3.6.1.12). Catalysed by dCTP diphosphatase: NCTC8068_00738.
  dCTP <=> dUTP. dCTP + H2O <=> dUTP + Ammonia (R02325, EC 3.5.4.13). Catalysed by dCTP deaminase: dcd (NCTC8068_01219).
  dUDP <=> dUMP. ATP + dUMP <=> ADP + dUDP (R02098, EC 2.7.4.9). Catalysed by dTMP kinase: tmk.
  dUTP <=> UTP. UTP + Formate <=> dUTP + CO2 + H2O (R11635, EC 1.1.98.6). Catalysed by ribonucleoside-triphosphate reductase (formate): nrdD.
  CTP <=> dCTP. CTP + Formate <=> dCTP + CO2 + H2O (R11636, EC 1.1.98.6). Catalysed by ribonucleoside-triphosphate reductase (formate): nrdD.
  L-Serine <=> D-Serine (R00589, EC 5.1.1.10). Catalysed by amino-acid racemase: ygeA.
  D-Serine <=> Pyruvate. D-Serine <=> Pyruvate + Ammonia (R00221, EC 4.3.1.18). Catalysed by D-serine dehydratase: NCTC8068_02001.
  L-Serine <=> Dehydroalanine. L-Serine <=> Dehydroalanine + H2O (R00590, EC 4.3.1.17). Catalysed by L-serine dehydratase: sdaB, sdaA, tdcG.
  L-Serine <=> 5,10-Methylenetetrahydromethanopterin. L-Serine + 5,6,7,8-Tetrahydromethanopterin <=> 5,10-Methylenetetrahydromethanopterin + Glycine + H2O (R09099, EC 2.1.2.1). Catalysed by glycine hydroxymethyltransferase: glyA, glyA2.
  D-Glycerate <=> 2-Hydroxy-3-oxopropanoate. D-Glycerate + NAD+ <=> 2-Hydroxy-3-oxopropanoate + NADH + H+ (R01745, EC 1.1.1.60). Catalysed by 2-hydroxy-3-oxopropionate reductase: glxR (NCTC8068_03742).
  D-Glycerate <=> 2-Hydroxy-3-oxopropanoate. D-Glycerate + NADP+ <=> 2-Hydroxy-3-oxopropanoate + NADPH + H+ (R01747, EC 1.1.1.60). Catalysed by 2-hydroxy-3-oxopropionate reductase: glxR.
  N-Acetyl-D-glucosamine <=> N-Acetyl-alpha-D-glucosamine 1-phosphate. N-Acetyl-D-glucosamine + ATP <=> N-Acetyl-alpha-D-glucosamine 1-phosphate + ADP (R08968, EC 2.7.1.162, 2.7.1.-). Catalysed by N-acetylmuramate 1-kinase: NCTC8068_04847.
  Chitobiose <=> N-Acetyl-D-glucosamine. Chitobiose + H2O <=> 2 N-Acetyl-D-glucosamine (R00022, EC 3.2.1.52). Catalysed by beta-N-acetylhexosaminidase: nagZ (NCTC8068_01679).
  Uroporphyrinogen I <=> Coproporphyrinogen I. Uroporphyrinogen I <=> Coproporphyrinogen I + 4 CO2 (R04972, EC 4.1.1.37). Catalysed by uroporphyrinogen decarboxylase: hemE.
  Protoporphyrin <=> Magnesium protoporphyrin. ATP + Protoporphyrin + Magnesium cation + H2O <=> ADP + Orthophosphate + Magnesium protoporphyrin + 2 H+ (R03877, EC 6.6.1.1). Catalysed by magnesium chelatase subunit I: bchI (NCTC8068_02668).
  Heme <=> Heme O. Heme + H2O + trans,trans-Farnesyl diphosphate <=> Heme O + Diphosphate (R07411, EC 2.5.1.141). Catalysed by heme o synthase: cyoE1 (NCTC8068_00064), cyoE (NCTC8068_01006).
  Heme O <=> Heme A. Heme O + H2O + 2 Acceptor <=> Heme A + 2 Reduced acceptor (R07412, EC 1.17.99.9). Catalysed by heme a synthase: NCTC8068_00063.
  Hydroxyproline <=> L-1-Pyrroline-3-hydroxy-5-carboxylate. Hydroxyproline + NAD+ <=> L-1-Pyrroline-3-hydroxy-5-carboxylate + NADH + H+ (R03291, EC 1.5.1.2). Catalysed by pyrroline-5-carboxylate reductase: proC_1, proC_3.
  Hydroxyproline <=> L-1-Pyrroline-3-hydroxy-5-carboxylate. Hydroxyproline + NADP+ <=> L-1-Pyrroline-3-hydroxy-5-carboxylate + NADPH + H+ (R03293, EC 1.5.1.2). Catalysed by pyrroline-5-carboxylate reductase: proC_1, proC_3.
  alpha-D-Ribose 1-phosphate <=> D-Ribose 5-phosphate (R01057, EC 5.4.2.2). Catalysed by phosphoglucomutase: pgm; phosphomannomutase / phosphoglucomutase: algC.
  UMP <=> UTP. UTP + H2O <=> UMP + Diphosphate (R00662, EC 3.6.1.9, 3.6.1.-). Catalysed by nucleoside triphosphate diphosphatase: mazG; nucleoside triphosphate pyrophosphatase: maf_2; UTP pyrophosphatase: NCTC8068_04992.
  UMP <=> Uridine. UMP + H2O <=> Uridine + Orthophosphate (R00963, EC 3.1.3.5). Catalysed by 5'-nucleotidase: NCTC8068_01820; 5'/3'-nucleotidase: surE.
  UMP <=> Uracil. UMP + Diphosphate <=> Uracil + 5-Phospho-alpha-D-ribose 1-diphosphate (R00966, EC 2.4.2.9). Catalysed by uracil phosphoribosyltransferase: upp (NCTC8068_04405); pyrimidine operon attenuation protein / uracil phosphoribosyltransferase: pyrR (NCTC8068_05055).
  UMP <=> Uracil. UMP + H2O <=> Uracil + D-Ribose 5-phosphate (R12955, EC 3.2.2.10). Catalysed by pyrimidine/purine-5'-nucleotide nucleosidase: ygdH_1.
  Riboflavin <=> FMN. FMN + H2O <=> Riboflavin + Orthophosphate (R00548, EC 3.1.3.102). Catalysed by FMN hydrolase / 5-amino-6-(5-phospho-D-ribitylamino)uracil phosphatase: yjjG.
  Thiamin diphosphate <=> Thiamin monophosphate. Thiamin diphosphate + H2O <=> Thiamin monophosphate + Orthophosphate (R00615, EC 3.6.1.-). Catalysed by ribosome biogenesis GTPase / thiamine phosphate phosphatase: rsgA.
  Thiamin diphosphate <=> Thiamin triphosphate. Thiamin diphosphate + ADP <=> Thiamin triphosphate + AMP (R11319, EC 2.7.4.3). Catalysed by adenylate kinase: adk.
  Inositol 1-phosphate <=> myo-Inositol. Inositol 1-phosphate + H2O <=> myo-Inositol + Orthophosphate (R01185, EC 3.1.3.25). Catalysed by myo-inositol-1(or 4)-monophosphatase: suhB.
  myo-Inositol <=> 2,4,6/3,5-Pentahydroxycyclohexanone. myo-Inositol + NAD+ <=> 2,4,6/3,5-Pentahydroxycyclohexanone + NADH + H+ (R01183, EC 1.1.1.18). Catalysed by myo-inositol 2-dehydrogenase / D-chiro-inositol 1-dehydrogenase: iolG (NCTC8068_02985).
  2,4,6/3,5-Pentahydroxycyclohexanone <=> 3D-3,5/4-Trihydroxycyclohexane-1,2-dione. 2,4,6/3,5-Pentahydroxycyclohexanone <=> 3D-3,5/4-Trihydroxycyclohexane-1,2-dione + H2O (R02782, EC 4.2.1.44). Catalysed by inosose dehydratase: iolE_2 (NCTC8068_02990).
  3D-3,5/4-Trihydroxycyclohexane-1,2-dione <=> 5-Deoxy-D-glucuronate. 3D-3,5/4-Trihydroxycyclohexane-1,2-dione + H2O <=> 5-Deoxy-D-glucuronate (R08603, EC 3.7.1.22). Catalysed by 3D-(3,5/4)-trihydroxycyclohexane-1,2-dione acylhydrolase (decyclizing): iolD (NCTC8068_02986).
  5-Deoxy-D-glucuronate <=> 2-Deoxy-5-keto-D-gluconic acid (R08503, EC 5.3.1.30). Catalysed by 5-deoxy-glucuronate isomerase: iolB (NCTC8068_02989).
  Menaquinone <=> Menaquinol. Menaquinone + H+ + NADH <=> Menaquinol + NAD+ (R02964, EC 1.6.5.2). Catalysed by NAD(P)H dehydrogenase (quinone): kefF_1 (NCTC8068_02728), kefF_2 (NCTC8068_03005); NAD(P)H dehydrogenase (quinone): wrbA (NCTC8068_03882).
  4-Hydroxybenzoate <=> 3,4-Dihydroxybenzoate. 4-Hydroxybenzoate + Oxygen + NADPH + H+ <=> 3,4-Dihydroxybenzoate + NADP+ + H2O (R01298, EC 1.14.13.2). Catalysed by p-hydroxybenzoate 3-monooxygenase: pobA (NCTC8068_01387).
  2-Polyprenyl-6-methoxyphenol <=> 2-Polyprenyl-6-methoxy-1,4-benzoquinone. 2-Polyprenyl-6-methoxyphenol + Oxygen <=> 2-Polyprenyl-6-methoxy-1,4-benzoquinone + H2O (R08773, EC 1.14.13.-). Catalysed by 2-octaprenyl-6-methoxyphenol hydroxylase: ubiH.
  2-Polyprenyl-6-methoxy-1,4-benzoquinone <=> 2-Polyprenyl-3-methyl-6-methoxy-1,4-benzoquinone. 2-Polyprenyl-6-methoxy-1,4-benzoquinone + S-Adenosyl-L-methionine <=> 2-Polyprenyl-3-methyl-6-methoxy-1,4-benzoquinone + S-Adenosyl-L-homocysteine (R08774). Catalysed by demethylmenaquinone methyltransferase / 2-methoxy-6-polyprenyl-1,4-benzoquinol methylase: ubiE.
  2-Polyprenyl-3-methyl-6-methoxy-1,4-benzoquinone <=> 2-Polyprenyl-3-methyl-5-hydroxy-6-methoxy-1,4-benzoquinone. 2-Polyprenyl-3-methyl-6-methoxy-1,4-benzoquinone + Reduced acceptor + Oxygen <=> 2-Polyprenyl-3-methyl-5-hydroxy-6-methoxy-1,4-benzoquinone + Acceptor + H2O (R08775, EC 1.14.13.-). Catalysed by 3-demethoxyubiquinol 3-hydroxylase: coq7.
  Links Ubiquinol and Ubiquinone. 2 Ubiquinol + Oxygen + 4 H+ <=> 2 Ubiquinone + 2 H2O + 4 H+ (R11325, EC 7.1.1.7). Catalysed by cytochrome bd ubiquinol oxidase subunit I: cydA (NCTC8068_04570); cytochrome bd ubiquinol oxidase subunit II: cydB (NCTC8068_04569).
  Links Ubiquinol and Ubiquinone. 2 Ubiquinol + Oxygen + 8 H+ <=> 2 Ubiquinone + 2 H2O + 8 H+ (R11335, EC 7.1.1.3). Catalysed by cytochrome o ubiquinol oxidase subunit II: cyoA (NCTC8068_01002); cytochrome o ubiquinol oxidase subunit I: cyoB (NCTC8068_01003).
  Carboxynorspermidine <=> Norspermidine. Carboxynorspermidine <=> Norspermidine + CO2 (R09082, EC 4.1.1.96). Catalysed by carboxynorspermidine decarboxylase: NCTC8068_02897.
  meso-2,6-Diaminoheptanedioate <=> UDP-N-acetylmuramoyl-L-alanyl-gamma-D-glutamyl-meso-2,6-diaminopimelate. ATP + UDP-N-acetylmuramoyl-L-alanyl-D-glutamate + meso-2,6-Diaminoheptanedioate <=> ADP + Orthophosphate + UDP-N-acetylmuramoyl-L-alanyl-gamma-D-glutamyl-meso-2,6-diaminopimelate (R02788, EC 6.3.2.13). Catalysed by UDP-N-acetylmuramoyl-L-alanyl-D-glutamate--2,6-diaminopimelate ligase: murE (NCTC8068_04360).
  UDP-N-acetylmuramoyl-L-alanyl-gamma-D-glutamyl-meso-2,6-diaminopimelate <=> UDP-N-acetylmuramoyl-L-alanyl-D-glutamyl-6-carboxy-L-lysyl-D-alanyl-D-alanine. ATP + UDP-N-acetylmuramoyl-L-alanyl-gamma-D-glutamyl-meso-2,6-diaminopimelate + D-Alanyl-D-alanine <=> ADP + Orthophosphate + UDP-N-acetylmuramoyl-L-alanyl-D-glutamyl-6-carboxy-L-lysyl-D-alanyl-D-alanine (R04617, EC 6.3.2.10). Catalysed by UDP-N-acetylmuramoyl-tripeptide--D-alanyl-D-alanine ligase: murF_2 (NCTC8068_04359).
  UDP-N-acetylmuramoyl-L-alanyl-D-glutamyl-6-carboxy-L-lysyl-D-alanyl-D-alanine <=> Undecaprenyl-diphospho-N-acetylmuramoyl-L-alanyl-D-glutamyl-meso-2,6-diaminopimeloyl-D-alanyl-D-alanine. UDP-N-acetylmuramoyl-L-alanyl-D-glutamyl-6-carboxy-L-lysyl-D-alanyl-D-alanine + di-trans,poly-cis-Undecaprenyl phosphate <=> UMP + Undecaprenyl-diphospho-N-acetylmuramoyl-L-alanyl-D-glutamyl-meso-2,6-diaminopimeloyl-D-alanyl-D-alanine (R05630, EC 2.7.8.13). Catalysed by phospho-N-acetylmuramoyl-pentapeptide-transferase: mraY (NCTC8068_04358).
  Undecaprenyl-diphospho-N-acetylmuramoyl-L-alanyl-D-glutamyl-meso-2,6-diaminopimeloyl-D-alanyl-D-alanine <=> Undecaprenyl-diphospho-N-acetylmuramoyl-(N-acetylglucosamine)-L-alanyl-D-glutamyl-meso-2,6-diaminopimeloyl-D-alanyl-D-alanine. Undecaprenyl-diphospho-N-acetylmuramoyl-L-alanyl-D-glutamyl-meso-2,6-diaminopimeloyl-D-alanyl-D-alanine + UDP-N-acetyl-alpha-D-glucosamine <=> Undecaprenyl-diphospho-N-acetylmuramoyl-(N-acetylglucosamine)-L-alanyl-D-glutamyl-meso-2,6-diaminopimeloyl-D-alanyl-D-alanine + UDP (R05032, EC 2.4.1.227). Catalysed by UDP-N-acetylglucosamine--N-acetylmuramyl-(pentapeptide) pyrophosphoryl-undecaprenol N-acetylglucosamine transferase: murG (NCTC8068_04355).
  UDP-glucose <=> D-Glucose 1-phosphate. UDP-glucose + H2O <=> UMP + D-Glucose 1-phosphate (R00287, EC 3.6.1.9). Catalysed by nucleoside triphosphate diphosphatase: mazG.
  alpha,alpha'-Trehalose 6-phosphate <=> D-Glucose. H2O + alpha,alpha'-Trehalose 6-phosphate <=> D-Glucose + D-Glucose 6-phosphate (R00837, EC 3.2.1.93). Catalysed by trehalose-6-phosphate hydrolase: treC (NCTC8068_01092).
  Cellobiose <=> D-Glucose. Cellobiose + H2O <=> 2 D-Glucose (R00306, EC 3.2.1.21). Catalysed by beta-glucosidase: bglX.
  Cellodextrin <=> Cellobiose. Cellodextrin + (n-2) H2O <=> (n-2) D-Glucose + Cellobiose (R02887, EC 3.2.1.21). Catalysed by beta-glucosidase: bglX.
  beta-D-Glucoside <=> D-Glucose. beta-D-Glucoside + H2O <=> D-Glucose + ROH (R03527, EC 3.2.1.21). Catalysed by beta-glucosidase: bglX.
  D-Glucuronolactone <=> D-Glucarate. D-Glucuronolactone + NAD+ + 2 H2O <=> D-Glucarate + NADH + H+ (R02957, EC 1.2.1.3). Catalysed by aldehyde dehydrogenase (NAD+): NCTC8068_02118.
  D-Glucarate <=> 5-Dehydro-4-deoxy-D-glucarate. D-Glucarate <=> 5-Dehydro-4-deoxy-D-glucarate + H2O (R02752, EC 4.2.1.40). Catalysed by glucarate dehydratase: gudD (NCTC8068_02707).
  5-Dehydro-4-deoxy-D-glucarate <=> 2,5-Dioxopentanoate. 5-Dehydro-4-deoxy-D-glucarate <=> 2,5-Dioxopentanoate + H2O + CO2 (R02279, EC 4.2.1.41). Catalysed by 5-dehydro-4-deoxyglucarate dehydratase: mosA (NCTC8068_04453).
  2,5-Dioxopentanoate <=> 2-Oxoglutarate. 2,5-Dioxopentanoate + NAD+ + H2O <=> 2-Oxoglutarate + NADH + H+ (R11768, EC 1.2.1.-). Catalysed by alpha-ketoglutaric semialdehyde dehydrogenase: aldHT (NCTC8068_04452).
  D-Glucarate <=> 2-Dehydro-3-deoxy-D-glucarate. D-Glucarate <=> 2-Dehydro-3-deoxy-D-glucarate + H2O (R08056, EC 4.2.1.40). Catalysed by glucarate dehydratase: gudD.
  L-Arabinonate <=> 2-Dehydro-3-deoxy-L-arabinonate. L-Arabinonate <=> 2-Dehydro-3-deoxy-L-arabinonate + H2O (R02522, EC 4.2.1.25). Catalysed by L-arabonate dehydrase: ilvD_1 (NCTC8068_02221).
  O-Succinyl-L-homoserine <=> L-Homocysteine. O-Succinyl-L-homoserine + Hydrogen sulfide <=> L-Homocysteine + Succinate (R01288, EC 2.5.1.-). Catalysed by O-succinylhomoserine sulfhydrylase: metZ (NCTC8068_03445).
  Toluate <=> cis-1,2-Dihydroxy-4-methylcyclohexa-3,5-diene-1-carboxylate. Toluate + Oxygen + NADPH + H+ <=> cis-1,2-Dihydroxy-4-methylcyclohexa-3,5-diene-1-carboxylate + NADP+ (R05291, EC 1.14.12.-). Catalysed by benzoate/toluate 1,2-dioxygenase subunit alpha: benA; benzoate/toluate 1,2-dioxygenase subunit beta: benB; benzoate/toluate 1,2-dioxygenase reductase component: benC.
  cis-1,2-Dihydroxy-4-methylcyclohexa-3,5-diene-1-carboxylate <=> 4-Methylcatechol. cis-1,2-Dihydroxy-4-methylcyclohexa-3,5-diene-1-carboxylate + NADP+ <=> 4-Methylcatechol + CO2 + NADPH + H+ (R05293, EC 1.3.1.67). Catalysed by dihydroxycyclohexadiene carboxylate dehydrogenase: xylL.
  Indole-3-acetaldehyde <=> Indole-3-acetate. Indole-3-acetaldehyde + NAD+ + H2O <=> Indole-3-acetate + NADH + H+ (R02678, EC 1.2.1.3). Catalysed by aldehyde dehydrogenase (NAD+): NCTC8068_02118.
  (Indol-3-yl)acetamide <=> Indole-3-acetate. (Indol-3-yl)acetamide + H2O <=> Indole-3-acetate + Ammonia (R03096, EC 3.5.1.4). Catalysed by amidase: gatA_1.
  4-Hydroxybenzoyl-CoA <=> 4-Hydroxybenzoate. 4-Hydroxybenzoyl-CoA + H2O <=> 4-Hydroxybenzoate + CoA (R01301, EC 3.1.2.23). Catalysed by 4-hydroxybenzoyl-CoA thioesterase: ybgC (NCTC8068_04083).
  L-Formylkynurenine <=> Formylanthranilate. L-Formylkynurenine + H2O <=> Formylanthranilate + L-Alanine (R03936, EC 3.7.1.3). Catalysed by kynureninase: kynU.
  Formylanthranilate <=> Anthranilate. Formylanthranilate + H2O <=> Formate + Anthranilate (R00988, EC 3.5.1.9). Catalysed by arylformamidase: kynB.
  Anthranilate <=> L-Kynurenine. L-Kynurenine + H2O <=> Anthranilate + L-Alanine (R00987, EC 3.7.1.3). Catalysed by kynureninase: kynU.
  3-Hydroxyanthranilate <=> Cinnavalininate. 2 3-Hydroxyanthranilate + 4 Oxygen <=> Cinnavalininate + 2 Superoxide + 2 Hydrogen peroxide + 2 H+ (R02670, EC 1.11.1.6). Catalysed by catalase: katE (NCTC8068_00069), srpA (NCTC8068_03131), katB (NCTC8068_04563), katA (NCTC8068_04762).
  Nicotinate D-ribonucleotide <=> Nicotinate. Nicotinate D-ribonucleotide + Diphosphate + ADP + Orthophosphate <=> Nicotinate + 5-Phospho-alpha-D-ribose 1-diphosphate + ATP + H2O + H+ (R01724, EC 6.3.4.21). Catalysed by nicotinate phosphoribosyltransferase: pncB2 (NCTC8068_00548).
  Nicotinate D-ribonucleotide <=> Deamino-NAD+. Deamino-NAD+ + H2O <=> AMP + Nicotinate D-ribonucleotide (R03004, EC 3.6.1.22, 3.6.1.9). Catalysed by NAD+ diphosphatase: nudC_2 (NCTC8068_02615); nucleoside triphosphate diphosphatase: mazG.
  Nicotinate D-ribonucleotide <=> Nicotinate D-ribonucleoside. Nicotinate D-ribonucleotide + H2O <=> Nicotinate D-ribonucleoside + Orthophosphate (R03346, EC 3.1.3.5). Catalysed by 5'-nucleotidase: NCTC8068_01820; 5'/3'-nucleotidase: surE.
  NAD+ <=> NADP+. ATP + NAD+ <=> ADP + NADP+ (R00104, EC 2.7.1.23). Catalysed by NAD+ kinase: ppnK (NCTC8068_02665).
  NAD+ <=> NADP+. NADPH + NAD+ <=> NADP+ + NADH (R00112, EC 1.6.1.1). Catalysed by NAD(P) transhydrogenase: sthA (NCTC8068_03632).

This pathway is Metabolic pathways - Pseudomonas mucidolens.
KEGG pathway pmud01100
